One subsystem of lane122s000721_shovill (franciscozorrilla/soil_auxo), a genome-scale metabolic model of an organism or community that the file does not name: 12 reactions and 7 genes.
The model file names no subsystems; reactions are grouped by the subsystem or pathway that their identifiers have in BiGG, VMH, KEGG or MetaCyc, so a group may be only a fragment of its pathway.

reaction | equation | compartment | EC | gene rule | PMID
Murein D,D-carboxypeptidase (murein5p3p) (periplasm) | H2O + Two linked disacharide pentapeptide and tripeptide murein units (uncrosslinked, middle of chain) -> D-Alanine + Two linked disacharide tetrapeptide and tripeptide murein units (uncrosslinked, middle of chain) | periplasm | 3.4.16.4 | contig00100_2 or contig00647_1 | -
Murein L,D-carboxypeptidase (murein4p3p) (periplasm) | H2O + Two linked disacharide tetrapeptide and tripeptide murein units (uncrosslinked, middle of chain) -> D-Alanine + Two linked disacharide tripeptide murein units (uncrosslinked, middle of chain) | periplasm | 3.4.17.13 | - | -
Murein polymerizing transglycosylase | 2 Undecaprenyl-diphospho-N-acetylmuramoyl-(N-acetylglucosamine)-L-ala-D-glu-meso-2,6-diaminopimeloyl-D-ala-D-ala [cytosol] -> 2 H+ [cytosol] + Two linked disacharide pentapeptide murein units (uncrosslinked, middle of chain) [periplasm] + 2 Undecaprenyl diphosphate [cytosol] | several | - | contig00105_6 or contig00113_6 or contig00691_2 or contig00804_1 | -
Murein crosslinking transpeptidase 1A:(A2pm->D-ala) (periplasm) | Two linked disacharide pentapeptide murein units (uncrosslinked, middle of chain) -> D-Alanine + Two disacharide linked murein units, pentapeptide crosslinked tetrapeptide (A2pm->D-ala) (middle of chain) | periplasm | - | contig00175_1 or contig00804_1 | -
Murein D,D-carboxypeptidase (murein5px4p) (periplasm) | H2O + Two disacharide linked murein units, pentapeptide crosslinked tetrapeptide (A2pm->D-ala) (middle of chain) -> D-Alanine + Two disacharide linked murein units, tetrapeptide corsslinked tetrapeptide (A2pm->D-ala) (middle of chain) | periplasm | 3.4.16.4 | contig00100_2 or contig00647_1 | -
Murein crosslinking transpeptidase 1B:(A2pm->A2pm) (periplasm) | Two linked disacharide pentapeptide murein units (uncrosslinked, middle of chain) -> D-Alanyl-D-alanine + Two disacharide linked murein units, pentapeptide corsslinked tripeptide (A2pm->A2pm) (middle of chain) | periplasm | - | contig00175_1 or contig00804_1 | -
Murein D,D-carboxypeptidase (murein5p5p) (periplasm) | H2O + Two linked disacharide pentapeptide murein units (uncrosslinked, middle of chain) -> D-Alanine + Two linked disacharide pentapeptide and tetrapeptide murein units (uncrosslinked, middle of chain) | periplasm | 3.4.16.4 | contig00100_2 or contig00647_1 | -
Murein D,D-carboxypeptidase (murein5p4p) (periplasm) | H2O + Two linked disacharide pentapeptide and tetrapeptide murein units (uncrosslinked, middle of chain) -> D-Alanine + Two linked disacharide tetrapeptide murein units (uncrosslinked, middle of chain) | periplasm | 3.4.16.4 | contig00100_2 or contig00647_1 | -
Murein L,D-carboxypeptidase (murein4p4p) (periplasm) | H2O + Two linked disacharide tetrapeptide murein units (uncrosslinked, middle of chain) -> D-Alanine + Two linked disacharide tetrapeptide and tripeptide murein units (uncrosslinked, middle of chain) | periplasm | 3.4.17.13 | - | -
Murein polymerizing transglycosylase 2 (three linked units) | Two linked disacharide pentapeptide murein units (uncrosslinked, middle of chain) [periplasm] + Undecaprenyl-diphospho-N-acetylmuramoyl-(N-acetylglucosamine)-L-ala-D-glu-meso-2,6-diaminopimeloyl-D-ala-D-ala [cytosol] -> H+ [cytosol] + Three linked disacharide pentapeptide murein units (uncrosslinked, middle of chain) [periplasm] + Undecaprenyl diphosphate [cytosol] | several | - | contig00804_1 | -
Murein crosslinking transpeptidase 1A:(A2pm->D-ala) (periplasm) | Three linked disacharide pentapeptide murein units (uncrosslinked, middle of chain) -> 2 D-Alanine + Three disacharide linked murein units (pentapeptide crosslinked tetrapeptide (A2pm->D-ala) tetrapeptide corsslinked tetrapeptide (A2pm->D-ala)) (middle of chain) | periplasm | - | contig00175_1 or contig00804_1 | -
Murein D,D-carboxypeptidase (murein5px4px4p) (periplasm) | H2O + Three disacharide linked murein units (pentapeptide crosslinked tetrapeptide (A2pm->D-ala) tetrapeptide corsslinked tetrapeptide (A2pm->D-ala)) (middle of chain) -> D-Alanine + Three disacharide linked murein units (tetrapeptide crosslinked tetrapeptide (A2pm->D-ala) & tetrapeptide corsslinked tetrapeptide (A2pm->D-ala)) (middle of chain) | periplasm | 3.4.16.4 | contig00100_2 or contig00647_1 | -

Subsystem: Murein Biosynthesis